# Nitrogen cycle - Maricaulis maris
KEGG pathway mmr01310
Organism: Maricaulis maris (Prokaryotes > Bacteria > Alphaproteobacteria > Maricaulis)
Derived from the reference map by orthology, which does not show that the pathway is active here.
Only part of this genome's gene assignments is listed here.
Class: Pathway map

Dissimilatory nitrate reduction, nitrate => ammonia (module M00530, partly present)
1. Nitrate => Nitrite. Nitrite + Acceptor + H2O <=> Nitrate + Reduced acceptor (R00798, EC 1.7.99.-). Catalysed by nitrate reductase / nitrite oxidoreductase, alpha subunit: Mmar10_2706; nitrate reductase / nitrite oxidoreductase, beta subunit: Mmar10_2705; nitrate reductase gamma subunit: Mmar10_2703. Alternatively: Nitrate + Hydroquinone <=> Nitrite + Quinone + H2O (R09497, EC 1.7.5.1). Catalysed by nitrate reductase / nitrite oxidoreductase, alpha subunit: Mmar10_2706; nitrate reductase / nitrite oxidoreductase, beta subunit: Mmar10_2705; nitrate reductase gamma subunit: Mmar10_2703.
2. Nitrite => Ammonia. Reaction R00787 or R05712.
